One subsystem of filtered-Reactions.tbl (DriesClose/Validation-PaRMMoSaHN), a genome-scale metabolic model of an organism or community that the file does not name: 14 reactions and 12 genes.

1. ATP:acetate phosphotransferase, EC 2.7.2.1
   ATP + Acetate <-> ADP + Acetylphosphate  (cytosol)
   Genes: EGBHEG_19490

2. 5,10-methylenetetrahydrofolate:NADP+ oxidoreductase, EC 1.5.1.5
   NADP + 5-10-Methylenetetrahydrofolate <-> NADPH + 5-10-Methenyltetrahydrofolate  (cytosol)
   Genes: EGBHEG_22050

3. 5,10-Methenyltetrahydrofolate 5-hydrolase(decyclizing), EC 3.5.4.9
   H2O + 5-10-Methenyltetrahydrofolate <-> H+ + 10-Formyltetrahydrofolate  (cytosol)
   Genes: EGBHEG_22050

4. Guanine aminohydrolase, EC 3.5.4.3
   H2O + H+ + Guanine -> NH3 + XAN  (cytosol)
   Genes: EGBHEG_01140 or EGBHEG_25045

5. hypoxanthine:NAD+ oxidoreductase, EC 1.17.1.4, 1.1.1.204
   H2O + NAD + HYXN <-> H+ + NADH + XAN  (cytosol)
   Genes: EGBHEG_01185 or EGBHEG_01200 or EGBHEG_25115

6. xanthine:NAD+ oxidoreductase, EC 1.17.1.4, 1.1.1.204
   H2O + NAD + XAN <-> H+ + NADH + Urate  (cytosol)
   Genes: EGBHEG_01185 or EGBHEG_01200 or EGBHEG_25115

7. L-serine ammonia-lyase, EC 4.3.1.17, 4.2.1.13
   L-Serine -> Pyruvate + NH3  (cytosol)
   Genes: EGBHEG_21715

8. pyruvate ferredoxin oxidoreductase, EC 1.2.7.1, 1.2.7.2
   H+ + CO2 + Acetyl-CoA + 2 Reducedferredoxin <-> Pyruvate + CoA + 2 Oxidizedferredoxin  (cytosol)
   Genes: EGBHEG_00510 or EGBHEG_09725 or EGBHEG_20805

9. PDH2, EC 1.2.7.1, 1.2.7.2
   2 H+ + Pyruvate + CoA + FMN -> CO2 + Acetyl-CoA + FMNH2  (cytosol)
   Genes: EGBHEG_00510 or EGBHEG_09725 or EGBHEG_20805

10. 2-oxobutanoate:ferredoxin 2-oxidoreductase (CoA-propionylating), EC 1.2.7.1, 1.2.7.2
   CoA + 2-Oxobutyrate + 2 Oxidizedferredoxin -> H+ + CO2 + Propionyl-CoA + 2 Reducedferredoxin  (cytosol)
   Genes: EGBHEG_00510 or EGBHEG_09725 or EGBHEG_20805

11. L-Serine hydro-lyase (deaminating), EC 4.3.1.17, 4.2.1.13
   L-Serine <-> H2O + Dehydroalanine  (cytosol)
   Genes: EGBHEG_21715

12. 2-Aminoacrylate aminohydrolase, EC 4.3.1.17, 4.2.1.13
   H2O + Dehydroalanine -> Pyruvate + NH3  (cytosol)
   Genes: EGBHEG_21715

13. 5,10-Methylenetetrahydrofolate:glycine hydroxymethyltransferase, EC 2.1.2.1
   H2O + Glycine + 5-10-Methylenetetrahydrofolate <-> L-Serine + Tetrahydrofolate  (cytosol)
   Genes: EGBHEG_00590

14. 5,10-methylenetetrahydromethanopterin:glycine hydroxymethyltransferase, EC 2.1.2.1
   L-Serine + H4MPT -> H2O + Glycine + 5,10-Methylenetetrahydromethanopterin  (cytosol)
   Genes: EGBHEG_00590

Subsystem: purine nucleobases degradation II (anaerobic)